Metabolic pathways - Microbacterium aurugineum (part 3 of 6)
KEGG pathway maug01100
Organism: Microbacterium aurugineum (Prokaryotes > Bacteria > Actinomycetota > Microbacterium)
Derived from the reference map by orthology, which does not show that the pathway is active here.

Phenylacetate degradation, phenylaxetate => acetyl-CoA/succinyl-CoA (module M00878, partly present)
(4) 2-Oxepin-2(3H)-ylideneacetyl-CoA <=> 3-Oxo-5,6-dehydrosuberyl-CoA semialdehyde. 2-Oxepin-2(3H)-ylideneacetyl-CoA + H2O <=> 3-Oxo-5,6-dehydrosuberyl-CoA semialdehyde (R09836, EC 3.3.2.12). Catalysed by oxepin-CoA hydrolase / 3-oxo-5,6-dehydrosuberyl-CoA semialdehyde dehydrogenase: paaZ (KV397_11745).
(5) 3-Oxo-5,6-dehydrosuberyl-CoA semialdehyde <=> 3-Oxo-5,6-dehydrosuberyl-CoA. 3-Oxo-5,6-dehydrosuberyl-CoA semialdehyde + NADP+ + H2O <=> 3-Oxo-5,6-dehydrosuberyl-CoA + NADPH + H+ (R09820, EC 1.2.1.91). Catalysed by oxepin-CoA hydrolase / 3-oxo-5,6-dehydrosuberyl-CoA semialdehyde dehydrogenase: paaZ.
(6) 3-Oxo-5,6-dehydrosuberyl-CoA <=> 5-Carboxy-2-pentenoyl-CoA. 3-Oxo-5,6-dehydrosuberyl-CoA + CoA <=> 5-Carboxy-2-pentenoyl-CoA + Acetyl-CoA (R09839, EC 2.3.1.223). Catalysed by 2-(1,2-epoxy-1,2-dihydrophenyl)acetyl-CoA isomerase: KV397_12910.
(7) 5-Carboxy-2-pentenoyl-CoA <=> (3S)-3-Hydroxyadipyl-CoA. 5-Carboxy-2-pentenoyl-CoA + H2O <=> (3S)-3-Hydroxyadipyl-CoA (R06942, EC 4.2.1.17). Catalysed by enoyl-CoA hydratase: KV397_01995.
(8) (3S)-3-Hydroxyadipyl-CoA <=> 3-Oxoadipyl-CoA. (3S)-3-Hydroxyadipyl-CoA + NAD+ <=> 3-Oxoadipyl-CoA + NADH + H+ (R06941, EC 1.1.1.157). Catalysed by 3-hydroxybutyryl-CoA dehydrogenase: KV397_03205, KV397_11740.
(9) 3-Oxoadipyl-CoA <=> Succinyl-CoA. Succinyl-CoA + Acetyl-CoA <=> CoA + 3-Oxoadipyl-CoA (R00829, EC 2.3.1.16). Catalysed by acetyl-CoA acyltransferase: KV397_02030, KV397_07650.

Riboflavin biosynthesis, plants and bacteria, GTP => riboflavin/FMN/FAD (module M00125, partly present)
(1) GTP <=> 2,5-Diamino-6-(5-phospho-D-ribosylamino)pyrimidin-4(3H)-one. GTP + 4 H2O <=> Formate + 2,5-Diamino-6-(5-phospho-D-ribosylamino)pyrimidin-4(3H)-one + 2 Orthophosphate (R00425, EC 3.5.4.25). Catalysed by GTP cyclohydrolase II: KV397_00370; 3,4-dihydroxy 2-butanone 4-phosphate synthase / GTP cyclohydrolase II: ribA (KV397_11325).
(2) 2,5-Diamino-6-(5-phospho-D-ribosylamino)pyrimidin-4(3H)-one <=> 5-Amino-6-(5'-phosphoribosylamino)uracil. 2,5-Diamino-6-(5-phospho-D-ribosylamino)pyrimidin-4(3H)-one + H2O <=> 5-Amino-6-(5'-phosphoribosylamino)uracil + Ammonia (R03459, EC 3.5.4.26). Catalysed by diaminohydroxyphosphoribosylaminopyrimidine deaminase / 5-amino-6-(5-phosphoribosylamino)uracil reductase: ribD (KV397_11315).
(3) 5-Amino-6-(5'-phosphoribosylamino)uracil <=> 5-Amino-6-(5'-phospho-D-ribitylamino)uracil. 5-Amino-6-(5'-phospho-D-ribitylamino)uracil + NADP+ <=> 5-Amino-6-(5'-phosphoribosylamino)uracil + NADPH + H+ (R03458, EC 1.1.1.193). Catalysed by diaminohydroxyphosphoribosylaminopyrimidine deaminase / 5-amino-6-(5-phosphoribosylamino)uracil reductase: ribD.
(4) 5-Amino-6-(5'-phospho-D-ribitylamino)uracil <=> 5-Amino-6-(1-D-ribitylamino)uracil. Reaction R07280. No gene is listed for this step.
(5) New starting compound: D-Ribulose 5-phosphate <=> L-3,4-Dihydroxybutan-2-one 4-phosphate. D-Ribulose 5-phosphate <=> L-3,4-Dihydroxybutan-2-one 4-phosphate + Formate (R07281, EC 4.1.99.12). Catalysed by 3,4-dihydroxy 2-butanone 4-phosphate synthase / GTP cyclohydrolase II: ribA.
(6) 5-Amino-6-(1-D-ribitylamino)uracil + L-3,4-Dihydroxybutan-2-one 4-phosphate <=> 6,7-Dimethyl-8-(D-ribityl)lumazine. 5-Amino-6-(1-D-ribitylamino)uracil + L-3,4-Dihydroxybutan-2-one 4-phosphate <=> 6,7-Dimethyl-8-(D-ribityl)lumazine + 2 H2O + Orthophosphate (R04457, EC 2.5.1.78). Catalysed by 6,7-dimethyl-8-ribityllumazine synthase: ribH (KV397_11330).
(7) 6,7-Dimethyl-8-(D-ribityl)lumazine <=> Riboflavin. 2 6,7-Dimethyl-8-(D-ribityl)lumazine <=> Riboflavin + 5-Amino-6-(1-D-ribitylamino)uracil (R00066, EC 2.5.1.9). Catalysed by riboflavin synthase: KV397_11320.
(8) Riboflavin <=> FMN. ATP + Riboflavin <=> ADP + FMN (R00549, EC 2.7.1.26). Catalysed by riboflavin kinase / FMN adenylyltransferase: KV397_09555.
(9) FMN <=> FAD. ATP + FMN <=> Diphosphate + FAD (R00161, EC 2.7.7.2). Catalysed by riboflavin kinase / FMN adenylyltransferase: KV397_09555.

Heme biosynthesis, bacteria, glutamyl-tRNA => coproporphyrin III => heme (module M00926, partly present)
(1) L-Glutamyl-tRNA(Glu) <=> (S)-4-Amino-5-oxopentanoate. Reaction R04109 (KV397_01515), as in step 2 of module M00121.
(2) (S)-4-Amino-5-oxopentanoate <=> 5-Aminolevulinate. Reaction R02272 (KV397_01575), as in step 3 of module M00121.
(3) 5-Aminolevulinate <=> Porphobilinogen. Reaction R00036 (hemB), as in step 4 of module M00121.
(4) Porphobilinogen <=> Hydroxymethylbilane. Reaction R00084 (hemC), as in step 5 of module M00121.
(5) Hydroxymethylbilane <=> Uroporphyrinogen III. Reaction R03165 (KV397_01565, KV397_07880), as in step 6 of module M00121.
(6) Uroporphyrinogen III <=> Coproporphyrinogen III. Reaction R03197 (hemE), as in step 7 of module M00121.
(7) Coproporphyrinogen III <=> Coproporphyrin III. Coproporphyrinogen III + 3 Oxygen <=> Coproporphyrin III + 3 Hydrogen peroxide (R04178, EC 1.3.3.15). Catalysed by protoporphyrinogen/coproporphyrinogen III oxidase: KV397_01535.
(8) Coproporphyrin III <=> Fe-coproporphyrin III. Fe-coproporphyrin III + 2 H+ <=> Coproporphyrin III + Fe2+ (R11329, EC 4.99.1.9). Catalysed by protoporphyrin/coproporphyrin ferrochelatase: KV397_08465.
(9) Fe-coproporphyrin III <=> Heme. Reaction R11522. No gene is listed for this step.

Leucine degradation, leucine => acetoacetate + acetyl-CoA (module M00036, partly present)
(1) L-Leucine <=> 4-Methyl-2-oxopentanoate. L-Leucine + 2-Oxoglutarate <=> 4-Methyl-2-oxopentanoate + L-Glutamate (R01090, EC 2.6.1.42). Catalysed by branched-chain amino acid aminotransferase: KV397_09070.
(2) 4-Methyl-2-oxopentanoate + Enzyme N6-(lipoyl)lysine => [Dihydrolipoyllysine-residue (2-methylpropanoyl)transferase] S-(3-methylbutanoyl)dihydrolipoyllysine. 4-Methyl-2-oxopentanoate + Thiamin diphosphate <=> 3-Methyl-1-hydroxybutyl-ThPP + CO2 (R07601, EC 1.2.4.4). Catalysed by 2-oxoisovalerate dehydrogenase E1 component subunit alpha: KV397_00485, pdhA (KV397_08395), pdhA (KV397_11710); 2-oxoisovalerate dehydrogenase E1 component subunit beta: KV397_00490, KV397_08390, KV397_11715. Then: 3-Methyl-1-hydroxybutyl-ThPP + Enzyme N6-(lipoyl)lysine <=> [Dihydrolipoyllysine-residue (2-methylpropanoyl)transferase] S-(3-methylbutanoyl)dihydrolipoyllysine + Thiamin diphosphate (R07602, EC 1.2.4.4). Catalysed by 2-oxoisovalerate dehydrogenase E1 component subunit alpha: KV397_00485, pdhA; 2-oxoisovalerate dehydrogenase E1 component subunit beta: KV397_00490, KV397_08390, KV397_11715.
(3) [Dihydrolipoyllysine-residue (2-methylpropanoyl)transferase] S-(3-methylbutanoyl)dihydrolipoyllysine <=> 3-Methylbutanoyl-CoA + Enzyme N6-(dihydrolipoyl)lysine. 3-Methylbutanoyl-CoA + Enzyme N6-(dihydrolipoyl)lysine <=> CoA + [Dihydrolipoyllysine-residue (2-methylpropanoyl)transferase] S-(3-methylbutanoyl)dihydrolipoyllysine (R04097, EC 2.3.1.168). Catalysed by 2-oxoisovalerate dehydrogenase E2 component (dihydrolipoyl transacylase): KV397_00495, KV397_08385, KV397_11720.
(4) Enzyme N6-(dihydrolipoyl)lysine <=> Enzyme N6-(lipoyl)lysine. Reaction R07618 (lpdA), as in step 6 of module M00009.
(5) From the product of step 3: 3-Methylbutanoyl-CoA <=> 3-Methylcrotonyl-CoA. 3-Methylbutanoyl-CoA + FAD <=> 3-Methylcrotonyl-CoA + FADH2 (R04095, EC 1.3.8.7). Catalysed by acyl-CoA dehydrogenase: KV397_14560.
(6) 3-Methylcrotonyl-CoA <=> 3-Methylglutaconyl-CoA. ATP + 3-Methylcrotonyl-CoA + HCO3- <=> ADP + Orthophosphate + 3-Methylglutaconyl-CoA (R04138, EC 6.4.1.4). Catalysed by 3-methylcrotonyl-CoA carboxylase alpha subunit: KV397_08370; 3-methylcrotonyl-CoA carboxylase beta subunit: KV397_08375.
(7) 3-Methylglutaconyl-CoA <=> (S)-3-Hydroxy-3-methylglutaryl-CoA. Reaction R02085. No gene is listed for this step.
(8) (S)-3-Hydroxy-3-methylglutaryl-CoA <=> Acetoacetate. Reaction R01360. No gene is listed for this step.

Menaquinone biosynthesis, chorismate (+ polyprenyl-PP) => menaquinol (module M00116, partly present)
(1) Chorismate <=> Isochorismate (R01717, EC 5.4.4.2). Catalysed by isochorismate synthase: KV397_03385.
(2) Isochorismate <=> 2-Succinyl-5-enolpyruvyl-6-hydroxy-3-cyclohexene-1-carboxylate. Isochorismate + 2-Oxoglutarate <=> 2-Succinyl-5-enolpyruvyl-6-hydroxy-3-cyclohexene-1-carboxylate + CO2 (R08165, EC 2.2.1.9). Catalysed by 2-succinyl-5-enolpyruvyl-6-hydroxy-3-cyclohexene-1-carboxylate synthase: menD (KV397_03375).
(3) 2-Succinyl-5-enolpyruvyl-6-hydroxy-3-cyclohexene-1-carboxylate <=> (1R,6R)-6-Hydroxy-2-succinylcyclohexa-2,4-diene-1-carboxylate. Reaction R08166. No gene is listed for this step.
(4) (1R,6R)-6-Hydroxy-2-succinylcyclohexa-2,4-diene-1-carboxylate <=> 2-Succinylbenzoate. 2-Succinylbenzoate + H2O <=> (1R,6R)-6-Hydroxy-2-succinylcyclohexa-2,4-diene-1-carboxylate (R04031, EC 4.2.1.113). Catalysed by o-succinylbenzoate synthase: KV397_13100.
(5) 2-Succinylbenzoate <=> 2-Succinylbenzoyl-CoA. ATP + 2-Succinylbenzoate + CoA <=> AMP + Diphosphate + 2-Succinylbenzoyl-CoA (R04030, EC 6.2.1.26). Catalysed by o-succinylbenzoate---CoA ligase: KV397_13080.
(6) 2-Succinylbenzoyl-CoA <=> 1,4-Dihydroxy-2-naphthoyl-CoA. 2-Succinylbenzoyl-CoA <=> 1,4-Dihydroxy-2-naphthoyl-CoA + H2O (R07263, EC 4.1.3.36). Catalysed by naphthoate synthase: KV397_13085.
(7) 1,4-Dihydroxy-2-naphthoyl-CoA <=> 1,4-Dihydroxy-2-naphthoate. Reaction R07262. No gene is listed for this step.
(8) 1,4-Dihydroxy-2-naphthoate + all-trans-Polyprenyl diphosphate <=> Demethylmenaquinol. all-trans-Polyprenyl diphosphate + 1,4-Dihydroxy-2-naphthoate <=> Demethylmenaquinol + Diphosphate + CO2 (R10757, EC 2.5.1.74). Catalysed by 1,4-dihydroxy-2-naphthoate polyprenyltransferase: KV397_03260.
(9) Demethylmenaquinol <=> Menaquinol. Demethylmenaquinol + S-Adenosyl-L-methionine <=> Menaquinol + S-Adenosyl-L-homocysteine (R09736, EC 2.1.1.163). Catalysed by demethylmenaquinone methyltransferase / 2-methoxy-6-polyprenyl-1,4-benzoquinol methylase: KV397_03395.

De novo pyrimidine biosynthesis, glutamine (+ PRPP) => UMP (module M00051, partly present)
(1) L-Glutamine <=> Carbamoyl phosphate. Reaction R00575 (carB, KV397_12370, carA), as in step 2 of module M00978.
(2) Carbamoyl phosphate <=> N-Carbamoyl-L-aspartate. Carbamoyl phosphate + L-Aspartate <=> Orthophosphate + N-Carbamoyl-L-aspartate (R01397, EC 2.1.3.2). Catalysed by aspartate carbamoyltransferase catalytic subunit: KV397_07970.
(3) N-Carbamoyl-L-aspartate <=> (S)-Dihydroorotate. (S)-Dihydroorotate + H2O <=> N-Carbamoyl-L-aspartate (R01993, EC 3.5.2.3). Catalysed by dihydroorotase: KV397_07975, KV397_17250.
(4) (S)-Dihydroorotate <=> Orotate. (S)-Dihydroorotate + Quinone <=> Orotate + Hydroquinone (R01868, EC 1.3.5.2). Catalysed by dihydroorotate dehydrogenase: KV397_06340.
(5) Orotate + 5-Phospho-alpha-D-ribose 1-diphosphate <=> Orotidine 5'-phosphate. Orotidine 5'-phosphate + Diphosphate <=> Orotate + 5-Phospho-alpha-D-ribose 1-diphosphate (R01870, EC 2.4.2.10). Catalysed by orotate phosphoribosyltransferase: pyrE (KV397_01270).
(6) Orotidine 5'-phosphate <=> UMP. Orotidine 5'-phosphate <=> UMP + CO2 (R00965, EC 4.1.1.23). Catalysed by orotidine-5'-phosphate decarboxylase: pyrF (KV397_07995).

NAD biosynthesis, tryptophan => quinolinate => NAD (module M00912, partly present)
(1) L-Tryptophan <=> L-Formylkynurenine. L-Tryptophan + Oxygen <=> L-Formylkynurenine (R00678, EC 1.13.11.11). Catalysed by tryptophan 2,3-dioxygenase: KV397_02925.
(2) L-Formylkynurenine <=> L-Kynurenine. Reaction R01959. No gene is listed for this step.
(3) L-Kynurenine <=> 3-Hydroxy-L-kynurenine. Reaction R01960. No gene is listed for this step.
(4) 3-Hydroxy-L-kynurenine <=> 3-Hydroxyanthranilate. 3-Hydroxy-L-kynurenine + H2O <=> 3-Hydroxyanthranilate + L-Alanine (R02668, EC 3.7.1.3). Catalysed by kynureninase: KV397_02915, kynU (KV397_17115).
(5) 3-Hydroxyanthranilate <=> 2-Amino-3-carboxymuconate semialdehyde. 3-Hydroxyanthranilate + Oxygen <=> 2-Amino-3-carboxymuconate semialdehyde (R02665, EC 1.13.11.6). Catalysed by 3-hydroxyanthranilate 3,4-dioxygenase: KV397_17125.
(6) 2-Amino-3-carboxymuconate semialdehyde <=> Quinolinate. Quinolinate + H2O <=> 2-Amino-3-carboxymuconate semialdehyde (R04293). Non-enzymatic.
(7) Quinolinate <=> Nicotinate D-ribonucleotide. Reaction R03348 (nadC), as in step 3 of module M00115.
(8) Nicotinate D-ribonucleotide <=> Deamino-NAD+. Reaction R03005 (nadD), as in step 4 of module M00115.
(9) Deamino-NAD+ <=> NAD+. Reaction R00189 (nadE), as in step 5 of module M00115.

Tryptophan metabolism, tryptophan => kynurenine => 2-aminomuconate (module M00038, partly present)
(1) L-Tryptophan <=> L-Formylkynurenine. Reaction R00678 (KV397_02925), as in step 1 of module M00912.
(2) L-Formylkynurenine <=> L-Kynurenine. Reaction R01959. No gene is listed for this step.
(3) L-Kynurenine <=> 3-Hydroxy-L-kynurenine. Reaction R01960. No gene is listed for this step.
(4) 3-Hydroxy-L-kynurenine <=> 3-Hydroxyanthranilate. Reaction R02668 (KV397_02915, kynU), as in step 4 of module M00912.
(5) 3-Hydroxyanthranilate <=> 2-Amino-3-carboxymuconate semialdehyde. Reaction R02665 (KV397_17125), as in step 5 of module M00912.
(6) 2-Amino-3-carboxymuconate semialdehyde <=> 2-Aminomuconate semialdehyde. 2-Amino-3-carboxymuconate semialdehyde <=> 2-Aminomuconate semialdehyde + CO2 (R04323, EC 4.1.1.45). Catalysed by aminocarboxymuconate-semialdehyde decarboxylase: KV397_17120.
(7) 2-Aminomuconate semialdehyde <=> 2-Aminomuconate. 2-Aminomuconate semialdehyde + NAD+ + H2O <=> 2-Aminomuconate + H+ + NADH (R03889, EC 1.2.1.32). Catalysed by aminomuconate-semialdehyde/2-hydroxymuconate-6-semialdehyde dehydrogenase: KV397_17155.

Tryptophan biosynthesis, chorismate => tryptophan (module M00023, partly present)
(1) Chorismate <=> Anthranilate. Reaction R00985 or R00986. No gene is listed for this step.
(2) Anthranilate <=> N-(5-Phospho-D-ribosyl)anthranilate. N-(5-Phospho-D-ribosyl)anthranilate + Diphosphate <=> Anthranilate + 5-Phospho-alpha-D-ribose 1-diphosphate (R01073, EC 2.4.2.18). Catalysed by anthranilate phosphoribosyltransferase: trpD (KV397_06410).
(3) N-(5-Phospho-D-ribosyl)anthranilate <=> 1-(2-Carboxyphenylamino)-1-deoxy-D-ribulose 5-phosphate (R03509, EC 5.3.1.24). Catalysed by phosphoribosyl isomerase A: priA.
(4) 1-(2-Carboxyphenylamino)-1-deoxy-D-ribulose 5-phosphate <=> Indoleglycerol phosphate. 1-(2-Carboxyphenylamino)-1-deoxy-D-ribulose 5-phosphate <=> Indoleglycerol phosphate + CO2 + H2O (R03508, EC 4.1.1.48). Catalysed by indole-3-glycerol phosphate synthase: trpC (KV397_08065).
(5) Indoleglycerol phosphate <=> L-Tryptophan. L-Serine + Indoleglycerol phosphate <=> L-Tryptophan + D-Glyceraldehyde 3-phosphate + H2O (R02722, EC 4.2.1.20). Catalysed by tryptophan synthase alpha chain: trpA (KV397_08075); tryptophan synthase beta chain: trpB (KV397_08070).

Pantothenate biosynthesis, valine/L-aspartate => pantothenate (module M00119, partly present)
(1) L-Valine <=> 3-Methyl-2-oxobutanoic acid. Reaction R01214 (KV397_09070), as in step 5 of module M00019.
(2) 3-Methyl-2-oxobutanoic acid <=> 2-Dehydropantoate. 5,10-Methylenetetrahydrofolate + 3-Methyl-2-oxobutanoic acid + H2O <=> Tetrahydrofolate + 2-Dehydropantoate (R01226, EC 2.1.2.11). Catalysed by 3-methyl-2-oxobutanoate hydroxymethyltransferase: panB (KV397_15610).
(3) 2-Dehydropantoate <=> (R)-Pantoate. Reaction R02472. No gene is listed for this step.
(4) New starting compound: L-Aspartate <=> beta-Alanine. L-Aspartate <=> beta-Alanine + CO2 (R00489, EC 4.1.1.15). Catalysed by glutamate decarboxylase: KV397_01640.
(5) (R)-Pantoate + beta-Alanine <=> Pantothenate. ATP + (R)-Pantoate + beta-Alanine <=> AMP + Diphosphate + Pantothenate (R02473, EC 6.3.2.1). Catalysed by pantoate--beta-alanine ligase: panC (KV397_15615).

F420 biosynthesis, archaea (module M00378, partly present)
(1) 5-Amino-6-(1-D-ribitylamino)uracil <=> 5-Amino-5-(4-hydroxybenzyl)-6-(D-ribitylimino)-5,6-dihydrouracil. Reaction R12161. No gene is listed for this step.
(2) 5-Amino-5-(4-hydroxybenzyl)-6-(D-ribitylimino)-5,6-dihydrouracil <=> 7,8-Didemethyl-8-hydroxy-5-deazariboflavin. Reaction R12162. No gene is listed for this step.
(3) New starting compound: (2S)-2-Phospholactate <=> (2S)-Lactyl-2-diphospho-5'-guanosine. (2S)-2-Phospholactate + GTP <=> (2S)-Lactyl-2-diphospho-5'-guanosine + Diphosphate (R09397, EC 2.7.7.68). Catalysed by 2-phospho-L-lactate/phosphoenolpyruvate guanylyltransferase: cofC (KV397_17205).
(4) (2S)-Lactyl-2-diphospho-5'-guanosine + 7,8-Didemethyl-8-hydroxy-5-deazariboflavin <=> Coenzyme F420-0. 7,8-Didemethyl-8-hydroxy-5-deazariboflavin + (2S)-Lactyl-2-diphospho-5'-guanosine <=> Coenzyme F420-0 + GMP (R09398, EC 2.7.8.28). Catalysed by LPPG:FO 2-phospho-L-lactate transferase: cofD (KV397_17210).
(5) Coenzyme F420-0 <=> Coenzyme F420-1. Coenzyme F420-0 + GTP + L-Glutamate <=> Coenzyme F420-1 + GDP + Orthophosphate (R09399, EC 6.3.2.31). Catalysed by dehydro coenzyme F420 reductase / coenzyme F420-0:L-glutamate ligase / coenzyme F420-1:gamma-L-glutamate ligase: cofE (KV397_17195).
(6) Coenzyme F420-1 <=> Coenzyme F420. Coenzyme F420-1 + GTP + L-Glutamate <=> Coenzyme F420 + GDP + Orthophosphate (R09400, EC 6.3.2.34). Catalysed by dehydro coenzyme F420 reductase / coenzyme F420-0:L-glutamate ligase / coenzyme F420-1:gamma-L-glutamate ligase: cofE.

Fatty acid biosynthesis, initiation (module M00082, partly present)
(1) Acetyl-CoA <=> Malonyl-CoA. ATP + Acetyl-CoA + HCO3- <=> ADP + Orthophosphate + Malonyl-CoA (R00742, EC 6.4.1.2). Catalysed by acetyl-CoA/propionyl-CoA/long-chain acyl-CoA carboxylase, biotin carboxylase, biotin carboxyl carrier protein: KV397_05345, KV397_14930.
(2) Malonyl-CoA <=> Malonyl-[acyl-carrier protein]. Malonyl-CoA + Acyl-carrier protein <=> CoA + Malonyl-[acyl-carrier protein] (R01626, EC 2.3.1.39). Catalysed by [acyl-carrier-protein] S-malonyltransferase: KV397_07360.
(3) From the substrate of step 1: Acetyl-CoA <=> Acetyl-[acyl-carrier protein]. Reaction R01624. No gene is listed for this step.
(4) Acetyl-[acyl-carrier protein] + Malonyl-[acyl-carrier protein] <=> Acetoacetyl-[acp]. Acetyl-[acyl-carrier protein] + Malonyl-[acyl-carrier protein] <=> Acetoacetyl-[acp] + CO2 + Acyl-carrier protein (R04355, EC 2.3.1.179). Catalysed by 3-oxoacyl-[acyl-carrier-protein] synthase II: KV397_07345.
  Alternative to steps 3-4: Acetyl-CoA + Malonyl-[acyl-carrier protein] <=> Acetoacetyl-[acp]. Acetyl-CoA + Malonyl-[acyl-carrier protein] <=> Acetoacetyl-[acp] + CoA + CO2 (R10707, EC 2.3.1.180). Catalysed by 3-oxoacyl-[acyl-carrier-protein] synthase III: KV397_07355.

Semi-phosphorylative Entner-Doudoroff pathway, gluconate => glycerate-3P (module M00308, partly present)
(1) D-Gluconic acid <=> 2-Dehydro-3-deoxy-D-gluconate. Reaction R01538. No gene is listed for this step.
(2) 2-Dehydro-3-deoxy-D-gluconate <=> 2-Dehydro-3-deoxy-6-phospho-D-gluconate. ATP + 2-Dehydro-3-deoxy-D-gluconate <=> ADP + 2-Dehydro-3-deoxy-6-phospho-D-gluconate (R01541, EC 2.7.1.45). Catalysed by 2-dehydro-3-deoxygluconokinase: KV397_04785, KV397_12995.
(3) 2-Dehydro-3-deoxy-6-phospho-D-gluconate <=> D-Glyceraldehyde 3-phosphate + Pyruvate (R05605, EC 4.1.2.14). Catalysed by 2-dehydro-3-deoxyphosphogluconate aldolase / (4S)-4-hydroxy-2-oxoglutarate aldolase: KV397_01665.
(4) D-Glyceraldehyde 3-phosphate <=> 3-Phospho-D-glyceroyl phosphate. Reaction R01061 (gap, KV397_11455), as in step 6 of module M00001.
(5) 3-Phospho-D-glyceroyl phosphate <=> 3-Phospho-D-glycerate. Reaction R01512 (KV397_06530), as in step 7 of module M00001.

Molybdenum cofactor biosynthesis, GTP => molybdenum cofactor (module M00880, partly present)
(1) GTP <=> (8S)-3',8-Cyclo-7,8-dihydroguanosine 5'-triphosphate. GTP + S-Adenosyl-L-methionine + Reduced acceptor <=> (8S)-3',8-Cyclo-7,8-dihydroguanosine 5'-triphosphate + 5'-Deoxyadenosine + L-Methionine + Acceptor (R09394, EC 4.1.99.22). Catalysed by GTP 3',8-cyclase: moaA (KV397_15120).
(2) (8S)-3',8-Cyclo-7,8-dihydroguanosine 5'-triphosphate <=> Precursor Z. (8S)-3',8-Cyclo-7,8-dihydroguanosine 5'-triphosphate + H2O <=> Precursor Z + Diphosphate (R11372, EC 4.6.1.17). Catalysed by cyclic pyranopterin monophosphate synthase: moaC (KV397_15155).
(3) Precursor Z <=> Molybdopterin. Precursor Z + 2 Thiocarboxy-[sulfur-carrier protein] <=> Molybdopterin + 2 Sulfur-carrier protein (R09395, EC 2.8.1.12). Catalysed by molybdopterin synthase catalytic subunit: KV397_15165.
(4) Molybdopterin <=> Adenylated molybdopterin. Reaction R09726. No gene is listed for this step.
(5) Adenylated molybdopterin <=> Molybdoenzyme molybdenum cofactor. Adenylated molybdopterin + Molybdate <=> Molybdoenzyme molybdenum cofactor + AMP + H2O (R09735, EC 2.10.1.1). Catalysed by molybdopterin molybdotransferase: KV397_15150.

Proline metabolism (module M00972, partly present)
(1) L-Ornithine <=> L-Glutamate 5-semialdehyde. L-Ornithine + 2-Oxoglutarate <=> L-Glutamate 5-semialdehyde + L-Glutamate (R00667, EC 2.6.1.13). Catalysed by ornithine--oxo-acid transaminase: rocD (KV397_02080).
(2) L-Glutamate 5-semialdehyde <=> (S)-1-Pyrroline-5-carboxylate. L-Glutamate 5-semialdehyde <=> (S)-1-Pyrroline-5-carboxylate + H2O (R03314). Non-enzymatic.
(3) (S)-1-Pyrroline-5-carboxylate <=> L-Proline. L-Proline + NAD+ <=> (S)-1-Pyrroline-5-carboxylate + NADH + H+ (R01248, EC 1.5.1.2). Catalysed by pyrroline-5-carboxylate reductase: proC. Alternatively: Reaction R01251 (proC), as in step 4 of module M00015.
(4) L-Proline <=> (S)-1-Pyrroline-5-carboxylate. Reaction R01253 (KV397_01215, KV397_02055), as in step 1 of module M00970.

Adenine ribonucleotide degradation, AMP => Urate (module M00958, partly present)
(1) AMP <=> IMP. Reaction R00181. No gene is listed for this step.
(2) IMP <=> Inosine. IMP + H2O <=> Inosine + Orthophosphate (R01126, EC 3.1.3.5). Catalysed by 5'-nucleotidase: KV397_01350.
(3) From the substrate of step 1: AMP <=> Adenosine. AMP + H2O <=> Adenosine + Orthophosphate (R00183, EC 3.1.3.5). Catalysed by 5'-nucleotidase: KV397_01350.
(4) Adenosine <=> Inosine. Adenosine + H2O <=> Inosine + Ammonia (R01560, EC 3.5.4.4). Catalysed by adenosine deaminase: KV397_05260.
(5) Inosine <=> Hypoxanthine. Inosine + Orthophosphate <=> Hypoxanthine + alpha-D-Ribose 1-phosphate (R01863, EC 2.4.2.1). Catalysed by purine-nucleoside phosphorylase: KV397_05335; purine-nucleoside phosphorylase: deoD (KV397_15310).
(6) Hypoxanthine <=> Xanthine. Reaction R01768 or R01769. No gene is listed for this step.
(7) Xanthine <=> Urate. Reaction R02103 or R02107. No gene is listed for this step.

Galactofuranan biosynthesis, decaprenyl phosphate + UDP-GlcNAc (+ dTDP-Rha/UDP-Galf) => GL-5 (module M00888, partly present)
(1) Decaprenol phosphate + UDP-N-acetyl-D-glucosamine <=> GlcNAc-pyrophosphoryldecaprenol. UDP-N-acetyl-D-glucosamine + Decaprenol phosphate <=> UMP + GlcNAc-pyrophosphoryldecaprenol (R12075, EC 2.7.8.35). Catalysed by UDP-GlcNAc:undecaprenyl-phosphate/decaprenyl-phosphate GlcNAc-1-phosphate transferase: KV397_09795.
(2) GlcNAc-pyrophosphoryldecaprenol + dTDP-L-rhamnose <=> Rhamnosyl-N-acetyl-glucosaminyl-decaprenyl diphosphate. Reaction R12077. No gene is listed for this step.
(3) Rhamnosyl-N-acetyl-glucosaminyl-decaprenyl diphosphate + UDP-alpha-D-galactofuranose <=> Glycolipid 3. UDP-alpha-D-galactofuranose + Rhamnosyl-N-acetyl-glucosaminyl-decaprenyl diphosphate <=> UDP + Glycolipid 3 (R12078, EC 2.4.1.287). Catalysed by rhamnopyranosyl-N-acetylglucosaminyl-diphospho-decaprenol beta-1,3/1,4-galactofuranosyltransferase: KV397_10410.
(4) Glycolipid 3 <=> Glycolipid 4. UDP-alpha-D-galactofuranose + Glycolipid 3 <=> UDP + Glycolipid 4 (R12079, EC 2.4.1.287). Catalysed by rhamnopyranosyl-N-acetylglucosaminyl-diphospho-decaprenol beta-1,3/1,4-galactofuranosyltransferase: KV397_10410.
(5) Glycolipid 4 <=> Glycolipid 5. UDP-alpha-D-galactofuranose + Glycolipid 4 <=> UDP + Glycolipid 5 (R12080, EC 2.4.1.288). Catalysed by galactofuranosylgalactofuranosylrhamnosyl-N-acetylglucosaminyl-diphospho-decaprenol beta-1,5/1,6-galactofuranosyltransferase: KV397_10405.

Phenylalanine biosynthesis, chorismate => phenylpyruvate => phenylalanine (module M00024, partly present)
(1) Chorismate <=> Prephenate (R01715, EC 5.4.99.5). Catalysed by chorismate mutase: KV397_16200.
(2) Prephenate <=> Phenylpyruvate. Prephenate <=> Phenylpyruvate + H2O + CO2 (R01373, EC 4.2.1.51). Catalysed by prephenate dehydratase: pheA (KV397_02230).
(3) Phenylpyruvate <=> L-Phenylalanine. L-Phenylalanine + 2-Oxoglutarate <=> Phenylpyruvate + L-Glutamate (R00694, EC 2.6.1.1, 2.6.1.9). Catalysed by aspartate aminotransferase: KV397_03725; histidinol-phosphate aminotransferase: KV397_00480, KV397_05600.

Tyrosine biosynthesis, chorismate => HPP => tyrosine (module M00025, partly present)
(1) Chorismate <=> Prephenate. Reaction R01715 (KV397_16200), as in step 1 of module M00024.
(2) Prephenate <=> 3-(4-Hydroxyphenyl)pyruvate. Prephenate + NAD+ <=> 3-(4-Hydroxyphenyl)pyruvate + CO2 + NADH + H+ (R01728, EC 1.3.1.12). Catalysed by prephenate dehydrogenase: KV397_05865.
(3) 3-(4-Hydroxyphenyl)pyruvate <=> L-Tyrosine. L-Tyrosine + 2-Oxoglutarate <=> 3-(4-Hydroxyphenyl)pyruvate + L-Glutamate (R00734, EC 2.6.1.1, 2.6.1.9). Catalysed by aspartate aminotransferase: KV397_03725; histidinol-phosphate aminotransferase: KV397_00480, KV397_05600.

Methionine degradation (module M00035, partly present)
(1) L-Methionine <=> S-Adenosyl-L-methionine. Orthophosphate + Diphosphate + S-Adenosyl-L-methionine <=> ATP + L-Methionine + H2O (R00177, EC 2.5.1.6). Catalysed by S-adenosylmethionine synthetase: metK (KV397_08010).
(2) S-Adenosyl-L-methionine <=> S-Adenosyl-L-homocysteine. Reaction R04858. No gene is listed for this step.
(3) S-Adenosyl-L-homocysteine <=> L-Homocysteine. S-Adenosyl-L-homocysteine + H2O <=> Adenosine + L-Homocysteine (R00192, EC 3.13.2.1). Catalysed by adenosylhomocysteinase: KV397_00095, ahcY (KV397_10340).
(4) L-Serine + L-Homocysteine <=> L-Cystathionine. L-Serine + L-Homocysteine <=> L-Cystathionine + H2O (R01290, EC 4.2.1.22). Catalysed by cystathionine beta-synthase: KV397_03975.

C1-unit interconversion, prokaryotes (module M00140, partly present)
(1) Tetrahydrofolate <=> 5,10-Methylenetetrahydrofolate. 5,10-Methylenetetrahydrofolate + Glycine + H2O <=> Tetrahydrofolate + L-Serine (R00945, EC 2.1.2.1). Catalysed by glycine hydroxymethyltransferase: KV397_11955.
(2) 5,10-Methylenetetrahydrofolate <=> 5,10-Methenyltetrahydrofolate. 5,10-Methylenetetrahydrofolate + NADP+ <=> 5,10-Methenyltetrahydrofolate + NADPH (R01220, EC 1.5.1.5). Catalysed by methylenetetrahydrofolate dehydrogenase (NADP+) / methenyltetrahydrofolate cyclohydrolase: KV397_11950.
(3) 5,10-Methenyltetrahydrofolate <=> 10-Formyltetrahydrofolate. 5,10-Methenyltetrahydrofolate + H2O <=> 10-Formyltetrahydrofolate + H+ (R01655, EC 3.5.4.9). Catalysed by methylenetetrahydrofolate dehydrogenase (NADP+) / methenyltetrahydrofolate cyclohydrolase: KV397_11950.
(4) 10-Formyltetrahydrofolate <=> Tetrahydrofolate. Reaction R00943. No gene is listed for this step.

Isoleucine biosynthesis, pyruvate => 2-oxobutanoate (module M00535, partly present)
(1) Pyruvate <=> (R)-2-Methylmalate. Reaction R07399. No gene is listed for this step.
(2) (R)-2-Methylmalate <=> 2-Methylmaleate. (R)-2-Methylmalate <=> 2-Methylmaleate + H2O (R03896, EC 4.2.1.35). Catalysed by 3-isopropylmalate/(R)-2-methylmalate dehydratase large subunit: leuC; 3-isopropylmalate/(R)-2-methylmalate dehydratase small subunit: leuD.
(3) 2-Methylmaleate <=> D-erythro-3-Methylmalate. 2-Methylmaleate + H2O <=> D-erythro-3-Methylmalate (R03898, EC 4.2.1.35). Catalysed by 3-isopropylmalate/(R)-2-methylmalate dehydratase large subunit: leuC; 3-isopropylmalate/(R)-2-methylmalate dehydratase small subunit: leuD.
(4) D-erythro-3-Methylmalate <=> 2-Oxobutanoate. 2-Oxobutanoate + CO2 + NADH + H+ <=> D-erythro-3-Methylmalate + NAD+ (R00994, EC 1.1.1.85). Catalysed by 3-isopropylmalate dehydrogenase: KV397_09075.

Glycogen biosynthesis, glucose-1P => glycogen/starch (module M00854, partly present)
(1) D-Glucose 1-phosphate <=> UDP-glucose. Reaction R00289 (galU), as in step 3 of module M00549.
(2) UDP-glucose <=> Amylose. Reaction R00292. No gene is listed for this step.
(3) From the substrate of step 1: D-Glucose 1-phosphate <=> ADP-glucose. ATP + D-Glucose 1-phosphate <=> Diphosphate + ADP-glucose (R00948, EC 2.7.7.27). Catalysed by glucose-1-phosphate adenylyltransferase: KV397_07290.
(4) ADP-glucose <=> Amylose. Reaction R02421. No gene is listed for this step.
(5) Amylose <=> Starch (R02110, EC 2.4.1.18). Catalysed by 1,4-alpha-glucan branching enzyme: glgB (KV397_08640).

Guanine ribonucleotide degradation, GMP => Urate (module M00959, partly present)
(1) GMP <=> Guanosine. GMP + H2O <=> Guanosine + Orthophosphate (R01227, EC 3.1.3.5). Catalysed by 5'-nucleotidase: KV397_01350.
(2) Guanosine <=> Guanine. Guanosine + Orthophosphate <=> Guanine + alpha-D-Ribose 1-phosphate (R02147, EC 2.4.2.1). Catalysed by purine-nucleoside phosphorylase: KV397_05335; purine-nucleoside phosphorylase: deoD.
(3) Guanine <=> Xanthine. Reaction R01676. No gene is listed for this step.
(4) Xanthine <=> Urate. Reaction R02103 or R02107. No gene is listed for this step.

Further reactions
  Acetoacetyl-[acp] <=> (3R)-3-Hydroxybutanoyl-[acyl-carrier protein]. (3R)-3-Hydroxybutanoyl-[acyl-carrier protein] + NADP+ <=> Acetoacetyl-[acp] + NADPH + H+ (R04533, EC 1.1.1.100). Catalysed by 3-oxoacyl-[acyl-carrier protein] reductase: KV397_07275, KV397_11550.
  Butyryl-[acp] + Malonyl-[acyl-carrier protein] <=> 3-Oxohexanoyl-[acp]. Butyryl-[acp] + Malonyl-[acyl-carrier protein] <=> 3-Oxohexanoyl-[acp] + CO2 + Acyl-carrier protein (R04952, EC 2.3.1.179). Catalysed by 3-oxoacyl-[acyl-carrier-protein] synthase II: KV397_07345.
  3-Oxohexanoyl-[acp] <=> (3R)-3-Hydroxyhexanoyl-[acyl-carrier protein]. (3R)-3-Hydroxyhexanoyl-[acyl-carrier protein] + NADP+ <=> 3-Oxohexanoyl-[acp] + NADPH + H+ (R04953, EC 1.1.1.100). Catalysed by 3-oxoacyl-[acyl-carrier protein] reductase: KV397_07275, KV397_11550.
  Hexanoyl-[acp] + Malonyl-[acyl-carrier protein] <=> 3-Oxooctanoyl-[acp]. Hexanoyl-[acp] + Malonyl-[acyl-carrier protein] <=> 3-Oxooctanoyl-[acp] + CO2 + Acyl-carrier protein (R04957, EC 2.3.1.179). Catalysed by 3-oxoacyl-[acyl-carrier-protein] synthase II: KV397_07345.
  3-Oxooctanoyl-[acp] <=> (3R)-3-Hydroxyoctanoyl-[acyl-carrier protein]. (3R)-3-Hydroxyoctanoyl-[acyl-carrier protein] + NADP+ <=> 3-Oxooctanoyl-[acp] + NADPH + H+ (R04536, EC 1.1.1.100). Catalysed by 3-oxoacyl-[acyl-carrier protein] reductase: KV397_07275, KV397_11550.
  Octanoyl-[acp] + Malonyl-[acyl-carrier protein] <=> 3-Oxodecanoyl-[acp]. Octanoyl-[acp] + Malonyl-[acyl-carrier protein] <=> 3-Oxodecanoyl-[acp] + CO2 + Acyl-carrier protein (R04960, EC 2.3.1.179). Catalysed by 3-oxoacyl-[acyl-carrier-protein] synthase II: KV397_07345.
  3-Oxodecanoyl-[acp] <=> (3R)-3-Hydroxydecanoyl-[acyl-carrier protein]. (3R)-3-Hydroxydecanoyl-[acyl-carrier protein] + NADP+ <=> 3-Oxodecanoyl-[acp] + NADPH (R04534, EC 1.1.1.100). Catalysed by 3-oxoacyl-[acyl-carrier protein] reductase: KV397_07275, KV397_11550.
  Decanoyl-[acp] + Malonyl-[acyl-carrier protein] <=> 3-Oxododecanoyl-[acp]. Decanoyl-[acp] + Malonyl-[acyl-carrier protein] <=> 3-Oxododecanoyl-[acp] + CO2 + Acyl-carrier protein (R04963, EC 2.3.1.179). Catalysed by 3-oxoacyl-[acyl-carrier-protein] synthase II: KV397_07345.
  3-Oxododecanoyl-[acp] <=> (3R)-3-Hydroxydodecanoyl-[acyl-carrier protein]. (3R)-3-Hydroxydodecanoyl-[acyl-carrier protein] + NADP+ <=> 3-Oxododecanoyl-[acp] + NADPH + H+ (R04964, EC 1.1.1.100). Catalysed by 3-oxoacyl-[acyl-carrier protein] reductase: KV397_07275, KV397_11550.
  Dodecanoyl-[acyl-carrier protein] + Malonyl-[acyl-carrier protein] <=> 3-Oxotetradecanoyl-[acp]. Dodecanoyl-[acyl-carrier protein] + Malonyl-[acyl-carrier protein] <=> 3-Oxotetradecanoyl-[acp] + CO2 + Acyl-carrier protein (R04726, EC 2.3.1.179). Catalysed by 3-oxoacyl-[acyl-carrier-protein] synthase II: KV397_07345.
  3-Oxotetradecanoyl-[acp] <=> (3R)-3-Hydroxytetradecanoyl-[acyl-carrier protein]. (3R)-3-Hydroxytetradecanoyl-[acyl-carrier protein] + NADP+ <=> 3-Oxotetradecanoyl-[acp] + NADPH + H+ (R04566, EC 1.1.1.100). Catalysed by 3-oxoacyl-[acyl-carrier protein] reductase: KV397_07275, KV397_11550.
  Tetradecanoyl-[acp] + Malonyl-[acyl-carrier protein] <=> 3-Oxohexadecanoyl-[acp]. Tetradecanoyl-[acp] + Malonyl-[acyl-carrier protein] <=> 3-Oxohexadecanoyl-[acp] + CO2 + Acyl-carrier protein (R04968, EC 2.3.1.179). Catalysed by 3-oxoacyl-[acyl-carrier-protein] synthase II: KV397_07345.
  3-Oxohexadecanoyl-[acp] <=> (3R)-3-Hydroxypalmitoyl-[acyl-carrier protein]. (3R)-3-Hydroxypalmitoyl-[acyl-carrier protein] + NADP+ <=> 3-Oxohexadecanoyl-[acp] + NADPH + H+ (R04543, EC 1.1.1.100). Catalysed by 3-oxoacyl-[acyl-carrier protein] reductase: KV397_07275, KV397_11550.
  3-Hydroxypropionyl-CoA <=> Propenoyl-CoA. 3-Hydroxypropionyl-CoA <=> Propenoyl-CoA + H2O (R03045, EC 4.2.1.17). Catalysed by enoyl-CoA hydratase: KV397_01995.
  Propanoyl-CoA <=> (S)-Methylmalonyl-CoA. ATP + Propanoyl-CoA + HCO3- <=> ADP + Orthophosphate + (S)-Methylmalonyl-CoA (R01859, EC 6.4.1.3). Catalysed by acetyl-CoA/propionyl-CoA/long-chain acyl-CoA carboxylase, biotin carboxylase, biotin carboxyl carrier protein: KV397_05345, KV397_14930; propionyl-CoA/long-chain acyl-CoA carboxylase carboxyl transferase subunit: KV397_05385.
  2-Hydroxymuconate semialdehyde <=> 2-Hydroxymuconate. 2-Hydroxymuconate semialdehyde + NAD+ + H2O <=> 2-Hydroxymuconate + NADH + H+ (R02762, EC 1.2.1.85). Catalysed by aminomuconate-semialdehyde/2-hydroxymuconate-6-semialdehyde dehydrogenase: KV397_17155.
  gamma-Oxalocrotonate <=> 2-Hydroxy-2,4-pentadienoate. gamma-Oxalocrotonate <=> 2-Hydroxy-2,4-pentadienoate + CO2 (R02602, EC 4.1.1.77). Catalysed by 2-oxo-3-hexenedioate decarboxylase: KV397_17135.
  2-Hydroxy-2,4-pentadienoate <=> 4-Hydroxy-2-oxopentanoate. 2-Hydroxy-2,4-pentadienoate + H2O <=> 4-Hydroxy-2-oxopentanoate (R02601, EC 4.2.1.80). Catalysed by 2-keto-4-pentenoate hydratase: KV397_17150.
  4-Hydroxy-2-oxopentanoate <=> Pyruvate + Acetaldehyde. Acetaldehyde + Pyruvate <=> 4-Hydroxy-2-oxopentanoate (R00750, EC 4.1.3.39). Catalysed by 4-hydroxy 2-oxovalerate aldolase: dmpG (KV397_17140).
  Acetaldehyde <=> Acetyl-CoA. Acetaldehyde + CoA + NAD+ <=> Acetyl-CoA + NADH + H+ (R00228, EC 1.2.1.10). Catalysed by acetaldehyde dehydrogenase: KV397_17145.
  2-Hydroxy-5-methyl-cis,cis-muconic semialdehyde <=> 2-Hydroxy-5-methyl-cis,cis-muconate. 2-Hydroxy-5-methyl-cis,cis-muconic semialdehyde + NAD+ + H2O <=> 2-Hydroxy-5-methyl-cis,cis-muconate + NADH + H+ (R05353, EC 1.2.1.85). Catalysed by aminomuconate-semialdehyde/2-hydroxymuconate-6-semialdehyde dehydrogenase: KV397_17155.
